Fatty acid metabolism - Vulpes lagopus (Arctic fox) (part 2 of 2)
KEGG pathway vlg01212
Organism: Vulpes lagopus (Arctic fox) (Eukaryotes > Animals > Mammals > Carnivora)
Derived from the reference map by orthology, which does not show that the pathway is active here.

## beta-Oxidation (module M00087, complete in this genome)
Step 24: 3-Oxohexanoyl-CoA <=> Butanoyl-CoA + Acetyl-CoA. Acetyl-CoA + Butanoyl-CoA <=> CoA + 3-Oxohexanoyl-CoA (R01177, EC 2.3.1.16, 2.3.1.9). Catalysed by acetyl-CoA C-acetyltransferase: ACAT2 (121484079), ACAT1 (121499983); acetyl-CoA acyltransferase 2: ACAA2; acetyl-CoA acyltransferase: 121490697, HADHB, 121491344; acetyl-CoA acyltransferase 1: ACAA1.
Step 25: Butanoyl-CoA <=> Crotonoyl-CoA. Butanoyl-CoA + FAD <=> FADH2 + Crotonoyl-CoA (R01175, EC 1.3.3.6, 1.3.8.1, 1.3.8.7). Catalysed by acyl-CoA oxidase: ACOX1, ACOX3; butyryl-CoA dehydrogenase: ACADS; acyl-CoA dehydrogenase: ACADM; short-chain 2-methylacyl-CoA dehydrogenase: ACADSB.
Step 26: Crotonoyl-CoA <=> (S)-3-Hydroxybutanoyl-CoA. (S)-3-Hydroxybutanoyl-CoA <=> Crotonoyl-CoA + H2O (R03026, EC 4.2.1.17). Catalysed by enoyl-CoA hydratase: ECHS1; enoyl-CoA hydratase / 3-hydroxyacyl-CoA dehydrogenase / 3,2-trans-enoyl-CoA isomerase: EHHADH; enoyl-CoA hydratase / long-chain 3-hydroxyacyl-CoA dehydrogenase: HADHA.
Step 27: (S)-3-Hydroxybutanoyl-CoA <=> Acetoacetyl-CoA. (S)-3-Hydroxybutanoyl-CoA + NAD+ <=> Acetoacetyl-CoA + NADH + H+ (R01975, EC 1.1.1.35). Catalysed by 3-hydroxyacyl-CoA dehydrogenase: HADH; enoyl-CoA hydratase / 3-hydroxyacyl-CoA dehydrogenase / 3,2-trans-enoyl-CoA isomerase: EHHADH.
Step 28: Acetoacetyl-CoA <=> Acetyl-CoA. 2 Acetyl-CoA <=> CoA + Acetoacetyl-CoA (R00238, EC 2.3.1.16, 2.3.1.9). Catalysed by acetyl-CoA C-acetyltransferase: ACAT2, ACAT1; acetyl-CoA acyltransferase 2: ACAA2; acetyl-CoA acyltransferase: 121490697, HADHB, 121491344; acetyl-CoA acyltransferase 1: ACAA1.

## Fatty acid elongation in mitochondria (module M00085, complete in this genome)
Step 1: Acyl-CoA + Acetyl-CoA => 3-Oxoacyl-CoA. Acyl-CoA + Acetyl-CoA <=> CoA + 3-Oxoacyl-CoA (R00391, EC 2.3.1.16). Catalysed by acetyl-CoA acyltransferase 2: ACAA2; acetyl-CoA acyltransferase: 121490697, HADHB, 121491344.
Step 2: 3-Oxoacyl-CoA => (3S)-3-Hydroxyacyl-CoA. (3S)-3-Hydroxyacyl-CoA + NAD+ <=> 3-Oxoacyl-CoA + NADH + H+ (R01778, EC 1.1.1.211, 1.1.1.35). Catalysed by 3-hydroxyacyl-CoA dehydrogenase: HADH; enoyl-CoA hydratase / long-chain 3-hydroxyacyl-CoA dehydrogenase: HADHA.
Step 3: (3S)-3-Hydroxyacyl-CoA => trans-2,3-Dehydroacyl-CoA. (3S)-3-Hydroxyacyl-CoA <=> trans-2,3-Dehydroacyl-CoA + H2O (R02685, EC 4.2.1.17). Catalysed by enoyl-CoA hydratase: ECHS1; enoyl-CoA hydratase / long-chain 3-hydroxyacyl-CoA dehydrogenase: HADHA.
Step 4: trans-2,3-Dehydroacyl-CoA => Acyl-CoA. Acyl-CoA + NADP+ <=> trans-2,3-Dehydroacyl-CoA + NADPH + H+ (R07162, EC 1.3.1.38). Catalysed by mitochondrial enoyl-[acyl-carrier protein] reductase / trans-2-enoyl-CoA reductase: MECR.
Step 5: From the substrate of step 1: Butanoyl-CoA + Acetyl-CoA <=> 3-Oxohexanoyl-CoA. Reaction R01177 (ACAT2, ACAT1, ACAA2, 121490697, HADHB, 121491344, ACAA1), as in step 24 of module M00087.
Step 6: 3-Oxohexanoyl-CoA <=> (S)-Hydroxyhexanoyl-CoA. Reaction R04748 (HADH, EHHADH, HADHA), as in step 23 of module M00087.
Step 7: (S)-Hydroxyhexanoyl-CoA <=> trans-Hex-2-enoyl-CoA. Reaction R04749 (ECHS1, EHHADH, HADHA), as in step 22 of module M00087.
Step 8: trans-Hex-2-enoyl-CoA => Hexanoyl-CoA. trans-Hex-2-enoyl-CoA + NADPH + H+ <=> Hexanoyl-CoA + NADP+ (R06985, EC 1.3.1.38). Catalysed by mitochondrial enoyl-[acyl-carrier protein] reductase / trans-2-enoyl-CoA reductase: MECR.
Step 9: Hexanoyl-CoA + Acetyl-CoA <=> 3-Oxooctanoyl-CoA. Reaction R04747 (ACAA2, 121490697, HADHB, 121491344, ACAA1), as in step 20 of module M00087.
Step 10: 3-Oxooctanoyl-CoA <=> (S)-3-Hydroxyoctanoyl-CoA. Reaction R04745 (HADH, EHHADH, HADHA), as in step 19 of module M00087.
Step 11: (S)-3-Hydroxyoctanoyl-CoA <=> trans-Oct-2-enoyl-CoA. Reaction R04746 (ECHS1, EHHADH, HADHA), as in step 18 of module M00087.
Step 12: trans-Oct-2-enoyl-CoA => Octanoyl-CoA. Octanoyl-CoA + NADP+ <=> trans-Oct-2-enoyl-CoA + NADPH + H+ (R03776, EC 1.3.1.38). Catalysed by mitochondrial enoyl-[acyl-carrier protein] reductase / trans-2-enoyl-CoA reductase: MECR.
Step 13: Octanoyl-CoA + Acetyl-CoA <=> 3-Oxodecanoyl-CoA. Reaction R03778 (ACAA2, 121490697, HADHB, 121491344, ACAA1), as in step 16 of module M00087.
Step 14: 3-Oxodecanoyl-CoA <=> (S)-Hydroxydecanoyl-CoA. Reaction R04743 (HADH, EHHADH, HADHA), as in step 15 of module M00087.
Step 15: (S)-Hydroxydecanoyl-CoA <=> trans-Dec-2-enoyl-CoA. Reaction R04744 (ECHS1, EHHADH, HADHA), as in step 14 of module M00087.
Step 16: trans-Dec-2-enoyl-CoA => Decanoyl-CoA. Decanoyl-CoA + NADP+ <=> trans-Dec-2-enoyl-CoA + NADPH + H+ (R04753, EC 1.3.1.38). Catalysed by mitochondrial enoyl-[acyl-carrier protein] reductase / trans-2-enoyl-CoA reductase: MECR.
Step 17: Decanoyl-CoA + Acetyl-CoA <=> 3-Oxododecanoyl-CoA. Reaction R04742 (ACAA2, 121490697, HADHB, 121491344, ACAA1), as in step 12 of module M00087.
Step 18: 3-Oxododecanoyl-CoA <=> (S)-3-Hydroxydodecanoyl-CoA. Reaction R04741 (HADH, EHHADH, HADHA), as in step 11 of module M00087.
Step 19: (S)-3-Hydroxydodecanoyl-CoA <=> 2-trans-Dodecenoyl-CoA. Reaction R04170 (ECHS1, EHHADH, HADHA), as in step 10 of module M00087.
Step 20: 2-trans-Dodecenoyl-CoA => Lauroyl-CoA. Lauroyl-CoA + NADP+ <=> 2-trans-Dodecenoyl-CoA + NADPH + H+ (R03856, EC 1.3.1.38). Catalysed by mitochondrial enoyl-[acyl-carrier protein] reductase / trans-2-enoyl-CoA reductase: MECR.
Step 21: Lauroyl-CoA + Acetyl-CoA <=> 3-Oxotetradecanoyl-CoA. Reaction R03858 (ACAA2, 121490697, HADHB, 121491344, ACAA1), as in step 8 of module M00087.
Step 22: 3-Oxotetradecanoyl-CoA <=> (S)-3-Hydroxytetradecanoyl-CoA. Reaction R04739 (HADH, EHHADH, HADHA), as in step 7 of module M00087.
Step 23: (S)-3-Hydroxytetradecanoyl-CoA <=> trans-Tetradec-2-enoyl-CoA. Reaction R04740 (ECHS1, EHHADH, HADHA), as in step 6 of module M00087.
Step 24: trans-Tetradec-2-enoyl-CoA => Tetradecanoyl-CoA. Tetradecanoyl-CoA + NADP+ <=> trans-Tetradec-2-enoyl-CoA + NADPH + H+ (R03989, EC 1.3.1.38). Catalysed by mitochondrial enoyl-[acyl-carrier protein] reductase / trans-2-enoyl-CoA reductase: MECR.
Step 25: Tetradecanoyl-CoA + Acetyl-CoA <=> 3-Oxopalmitoyl-CoA. Reaction R03991 (ACAA2, 121490697, HADHB, 121491344, ACAA1), as in step 4 of module M00087.
Step 26: 3-Oxopalmitoyl-CoA <=> (S)-3-Hydroxyhexadecanoyl-CoA. Reaction R04737 (HADH, EHHADH, HADHA), as in step 3 of module M00087.
Step 27: (S)-3-Hydroxyhexadecanoyl-CoA <=> trans-Hexadec-2-enoyl-CoA. Reaction R04738 (ECHS1, EHHADH, HADHA), as in step 2 of module M00087.
Step 28: trans-Hexadec-2-enoyl-CoA => Palmitoyl-CoA. Palmitoyl-CoA + NADP+ <=> trans-Hexadec-2-enoyl-CoA + NADPH + H+ (R01278, EC 1.3.1.38). Catalysed by mitochondrial enoyl-[acyl-carrier protein] reductase / trans-2-enoyl-CoA reductase: MECR.

## beta-Oxidation, peroxisome, VLCFA (module M00861, complete in this genome)
Step 1: (6Z,9Z,12Z,15Z,18Z,21Z)-Tetracosahexaenoyl-CoA => (2E,6Z,9Z,12Z,15Z,18Z,21Z)-Tetracosaheptaenoyl-CoA. (6Z,9Z,12Z,15Z,18Z,21Z)-Tetracosahexaenoyl-CoA + Oxygen <=> (2E,6Z,9Z,12Z,15Z,18Z,21Z)-Tetracosaheptaenoyl-CoA + Hydrogen peroxide (R07934, EC 1.3.3.6). Catalysed by acyl-CoA oxidase: ACOX1, ACOX3.
Step 2: (2E,6Z,9Z,12Z,15Z,18Z,21Z)-Tetracosaheptaenoyl-CoA => (3R,6Z,9Z,12Z,15Z,18Z,21Z)-3-Hydroxytetracosahexaenoyl-CoA. (3R,6Z,9Z,12Z,15Z,18Z,21Z)-3-Hydroxytetracosahexaenoyl-CoA <=> (2E,6Z,9Z,12Z,15Z,18Z,21Z)-Tetracosaheptaenoyl-CoA + H2O (R07935, EC 4.2.1.119). Catalysed by (3R)-3-hydroxyacyl-CoA dehydrogenase / 3a,7a,12a-trihydroxy-5b-cholest-24-enoyl-CoA hydratase / enoyl-CoA hydratase 2: HSD17B4 (121494637).
Step 3: (3R,6Z,9Z,12Z,15Z,18Z,21Z)-3-Hydroxytetracosahexaenoyl-CoA => (6Z,9Z,12Z,15Z,18Z,21Z)-3-Oxotetracosahexaenoyl-CoA. (3R,6Z,9Z,12Z,15Z,18Z,21Z)-3-Hydroxytetracosahexaenoyl-CoA + NAD+ <=> (6Z,9Z,12Z,15Z,18Z,21Z)-3-Oxotetracosahexaenoyl-CoA + NADH + H+ (R07936, EC 1.1.1.-). Catalysed by (3R)-3-hydroxyacyl-CoA dehydrogenase / 3a,7a,12a-trihydroxy-5b-cholest-24-enoyl-CoA hydratase / enoyl-CoA hydratase 2: HSD17B4.
Step 4: (6Z,9Z,12Z,15Z,18Z,21Z)-3-Oxotetracosahexaenoyl-CoA => (4Z,7Z,10Z,13Z,16Z,19Z)-Docosahexaenoyl-CoA. (4Z,7Z,10Z,13Z,16Z,19Z)-Docosahexaenoyl-CoA + Acetyl-CoA <=> CoA + (6Z,9Z,12Z,15Z,18Z,21Z)-3-Oxotetracosahexaenoyl-CoA (R07937, EC 2.3.1.16, 2.3.1.176). Catalysed by acetyl-CoA acyltransferase 1: ACAA1; sterol carrier protein 2: SCP2 (121499527).
Step 5: New starting compound: (6Z,9Z,12Z,15Z,18Z)-Tetracosapentaenoyl-CoA => (2E,6Z,9Z,12Z,15Z,18Z)-Tetracosahexaenoyl-CoA. (6Z,9Z,12Z,15Z,18Z)-Tetracosapentaenoyl-CoA + Oxygen <=> (2E,6Z,9Z,12Z,15Z,18Z)-Tetracosahexaenoyl-CoA + Hydrogen peroxide (R07950, EC 1.3.3.6). Catalysed by acyl-CoA oxidase: ACOX1, ACOX3.
Step 6: (2E,6Z,9Z,12Z,15Z,18Z)-Tetracosahexaenoyl-CoA => (3R,6Z,9Z,12Z,15Z,18Z)-3-Hydroxytetracosapentaenoyl-CoA. (3R,6Z,9Z,12Z,15Z,18Z)-3-Hydroxytetracosapentaenoyl-CoA <=> (2E,6Z,9Z,12Z,15Z,18Z)-Tetracosahexaenoyl-CoA + H2O (R07951, EC 4.2.1.119). Catalysed by (3R)-3-hydroxyacyl-CoA dehydrogenase / 3a,7a,12a-trihydroxy-5b-cholest-24-enoyl-CoA hydratase / enoyl-CoA hydratase 2: HSD17B4.
Step 7: (3R,6Z,9Z,12Z,15Z,18Z)-3-Hydroxytetracosapentaenoyl-CoA => (6Z,9Z,12Z,15Z,18Z)-3-Oxotetracosapentaenoyl-CoA. (3R,6Z,9Z,12Z,15Z,18Z)-3-Hydroxytetracosapentaenoyl-CoA + NAD+ <=> (6Z,9Z,12Z,15Z,18Z)-3-Oxotetracosapentaenoyl-CoA + NADH + H+ (R07952, EC 1.1.1.-). Catalysed by (3R)-3-hydroxyacyl-CoA dehydrogenase / 3a,7a,12a-trihydroxy-5b-cholest-24-enoyl-CoA hydratase / enoyl-CoA hydratase 2: HSD17B4.
Step 8: (6Z,9Z,12Z,15Z,18Z)-3-Oxotetracosapentaenoyl-CoA => (4Z,7Z,10Z,13Z,16Z)-Docosapentaenoyl-CoA. (4Z,7Z,10Z,13Z,16Z)-Docosapentaenoyl-CoA + Acetyl-CoA <=> CoA + (6Z,9Z,12Z,15Z,18Z)-3-Oxotetracosapentaenoyl-CoA (R07953, EC 2.3.1.16, 2.3.1.176). Catalysed by acetyl-CoA acyltransferase 1: ACAA1; sterol carrier protein 2: SCP2.

## Fatty acid biosynthesis, initiation (module M00082, complete in this genome)
Step 1: Acetyl-CoA => Malonyl-CoA. ATP + Acetyl-CoA + HCO3- <=> ADP + Orthophosphate + Malonyl-CoA (R00742, EC 6.4.1.2). Catalysed by acetyl-CoA carboxylase, biotin carboxylase subunit: 121495271; acetyl-CoA carboxylase biotin carboxyl carrier protein: 121495274; acetyl-CoA carboxylase / biotin carboxylase 1: ACACA (121472547).
Step 2: Malonyl-CoA => Malonyl-[acyl-carrier protein]. Malonyl-CoA + Acyl-carrier protein <=> CoA + Malonyl-[acyl-carrier protein] (R01626, EC 2.3.1.39, 2.3.1.85). Catalysed by [acyl-carrier-protein] S-malonyltransferase: MCAT (121492096), 121495277; fatty acid synthase, animal type: FASN.
Step 3: From the substrate of step 1: Acetyl-CoA => Acetyl-[acyl-carrier protein]. Acetyl-CoA + Acyl-carrier protein <=> CoA + Acetyl-[acyl-carrier protein] (R01624, EC 2.3.1.85). Catalysed by fatty acid synthase, animal type: FASN.
Step 4: Acetyl-[acyl-carrier protein] + Malonyl-[acyl-carrier protein] => Acetoacetyl-[acp]. Reaction R04355 (FASN, OXSM, 121495275), as in step 1 of module M00083.

## Further reactions
* Hexadecanoic acid => Palmitoyl-CoA. ATP + Hexadecanoic acid + CoA <=> AMP + Palmitoyl-CoA + Diphosphate (R01280, EC 6.2.1.3). Catalysed by long-chain-fatty-acid---CoA ligase: ACSL3 (121480633), ACSL4 (121482815), ACSL5 (121483949), ACSL1 (121489500), ACSL6 (121496091); long-chain-fatty-acid---CoA ligase: ACSBG1 (121489583), ACSBG2 (121494748).
* Hexadecanoyl-[acp] => Hexadecanoic acid. Hexadecanoyl-[acp] + H2O <=> Acyl-carrier protein + Hexadecanoic acid (R01706, EC 2.3.1.85). Catalysed by fatty acid synthase, animal type: FASN.
* Hexadecanoyl-[acp] => 3-Oxostearoyl-[acp]. Hexadecanoyl-[acp] + Malonyl-[acyl-carrier protein] <=> 3-Oxostearoyl-[acp] + Acyl-carrier protein + CO2 (R07762, EC 2.3.1.179, 2.3.1.199). Catalysed by 3-oxoacyl-[acyl-carrier-protein] synthase II: OXSM, 121495275; elongation of very long chain fatty acids protein 6: ELOVL6 (121493750).
* 3-Oxostearoyl-[acp] => (3R)-3-Hydroxyoctadecanoyl-[acyl-carrier protein]. 3-Oxostearoyl-[acp] + NADPH + H+ <=> (3R)-3-Hydroxyoctadecanoyl-[acyl-carrier protein] + NADP+ (R07763, EC 1.1.1.100). Catalysed by 3-oxoacyl-[acyl-carrier protein] reductase: 121495276.
* (3R)-3-Hydroxyoctadecanoyl-[acyl-carrier protein] => (2E)-Octadecenoyl-[acp]. (3R)-3-Hydroxyoctadecanoyl-[acyl-carrier protein] <=> (2E)-Octadecenoyl-[acp] + H2O (R07764, EC 2.3.1.-, 4.2.1.-). Catalysed by 3-hydroxyacyl-[acyl-carrier-protein] dehydratase: 121495272.
* Palmitoyl-CoA => Hexadecanoic acid. Palmitoyl-CoA + H2O <=> CoA + Hexadecanoic acid (R01274, EC 3.1.2.22). Catalysed by palmitoyl-protein thioesterase: PPT2 (121476654), PPT1 (121481497).
* Palmitoyl-CoA => 3-Oxostearoyl-CoA. Malonyl-CoA + Palmitoyl-CoA <=> 3-Oxostearoyl-CoA + CoA + CO2 (R07758, EC 2.3.1.199). Catalysed by elongation of very long chain fatty acids protein 6: ELOVL6.
* 3-Oxostearoyl-CoA => 3-Hydroxyoctadecanoyl-CoA. 3-Oxostearoyl-CoA + NADPH + H+ <=> 3-Hydroxyoctadecanoyl-CoA + NADP+ (R07759, EC 1.1.1.330). Catalysed by 17beta-estradiol 17-dehydrogenase / very-long-chain 3-oxoacyl-CoA reductase: HSD17B12 (121471458).
* 3-Hydroxyoctadecanoyl-CoA => (2E)-Octadecenoyl-CoA. 3-Hydroxyoctadecanoyl-CoA <=> (2E)-Octadecenoyl-CoA + H2O (R07760, EC 4.2.1.134). Catalysed by very-long-chain (3R)-3-hydroxyacyl-CoA dehydratase: HACD3 (121484235), HACD4 (121494346), HACD1 (121498003), HACD2 (121500674).
* (2E)-Octadecenoyl-CoA => Stearoyl-CoA. (2E)-Octadecenoyl-CoA + NADPH + H+ <=> Stearoyl-CoA + NADP+ (R07761, EC 1.3.1.93). Catalysed by very-long-chain enoyl-CoA reductase: TECR (121494403).
* Links Stearoyl-CoA and Oleoyl-CoA. Stearoyl-CoA + 2 Ferrocytochrome b5 + Oxygen + 2 H+ <=> Oleoyl-CoA + 2 Ferricytochrome b5 + 2 H2O (R02222, EC 1.14.19.1). Catalysed by stearoyl-CoA desaturase (Delta-9 desaturase): SCD (121485547), SCD5 (121493918).
* Linoleoyl-CoA => gamma-Linolenoyl-CoA. Linoleoyl-CoA + 2 Ferrocytochrome b5 + Oxygen + 2 H+ <=> gamma-Linolenoyl-CoA + 2 Ferricytochrome b5 + 2 H2O (R03814, EC 1.14.19.3). Catalysed by acyl-CoA 6-desaturase (Delta-6 desaturase): FADS2 (121472257).
* (9Z,12Z,15Z)-Octadecatrienoyl-CoA => (6Z,9Z,12Z,15Z)-Octadecatetraenoyl-CoA. (9Z,12Z,15Z)-Octadecatrienoyl-CoA + 2 Ferrocytochrome b5 + Oxygen + 2 H+ <=> (6Z,9Z,12Z,15Z)-Octadecatetraenoyl-CoA + 2 Ferricytochrome b5 + 2 H2O (R07933, EC 1.14.19.3). Catalysed by acyl-CoA 6-desaturase (Delta-6 desaturase): FADS2.
* Oleoyl-CoA => (6Z,9Z)-Octadecadienoyl-CoA. Oleoyl-CoA + 2 Ferrocytochrome b5 + Oxygen + 2 H+ <=> (6Z,9Z)-Octadecadienoyl-CoA + 2 Ferricytochrome b5 + 2 H2O (R12167, EC 1.14.19.3). Catalysed by acyl-CoA 6-desaturase (Delta-6 desaturase): FADS2.
* L-Palmitoylcarnitine => Palmitoyl-CoA. Palmitoyl-CoA + L-Carnitine <=> CoA + L-Palmitoylcarnitine (R01923, EC 2.3.1.21). Catalysed by carnitine O-palmitoyltransferase 1, liver isoform: CPT1A (121472300); carnitine O-palmitoyltransferase 2: CPT2 (121499528); carnitine O-palmitoyltransferase 1, muscle isoform: CPT1B (121490854); carnitine O-palmitoyltransferase 1, brain isoform: CPT1C (121485333).
* (9Z,12Z,15Z,18Z,21Z)-Tetracosapentaenoyl-CoA => (6Z,9Z,12Z,15Z,18Z,21Z)-Tetracosahexaenoyl-CoA. (9Z,12Z,15Z,18Z,21Z)-Tetracosapentaenoyl-CoA + 2 Ferrocytochrome b5 + Oxygen + 2 H+ <=> (6Z,9Z,12Z,15Z,18Z,21Z)-Tetracosahexaenoyl-CoA + 2 Ferricytochrome b5 + 2 H2O (R11110, EC 1.14.19.3). Catalysed by acyl-CoA 6-desaturase (Delta-6 desaturase): FADS2.
* (9Z,12Z,15Z,18Z)-Tetracosatetraenoyl-CoA => (6Z,9Z,12Z,15Z,18Z)-Tetracosapentaenoyl-CoA. (9Z,12Z,15Z,18Z)-Tetracosatetraenoyl-CoA + 2 Ferrocytochrome b5 + Oxygen + 2 H+ <=> (6Z,9Z,12Z,15Z,18Z)-Tetracosapentaenoyl-CoA + 2 Ferricytochrome b5 + 2 H2O (R11111, EC 1.14.19.3). Catalysed by acyl-CoA 6-desaturase (Delta-6 desaturase): FADS2.
* Icosenoyl-CoA => (8Z,11Z)-Icosadienoyl-CoA. Icosenoyl-CoA + 2 Ferrocytochrome b5 + Oxygen + 2 H+ <=> (8Z,11Z)-Icosadienoyl-CoA + 2 Ferricytochrome b5 + 2 H2O (R12168, EC 1.14.19.3). Catalysed by acyl-CoA 6-desaturase (Delta-6 desaturase): FADS2.
* (8Z,11Z)-Icosadienoyl-CoA => (5Z,8Z,11Z)-Icosatrienoyl-CoA. (8Z,11Z)-Icosadienoyl-CoA + 2 Ferrocytochrome b5 + Oxygen + 2 H+ <=> (5Z,8Z,11Z)-Icosatrienoyl-CoA + 2 Ferricytochrome b5 + 2 H2O (R12169, EC 1.14.19.44). Catalysed by acyl-CoA (8-3)-desaturase (Delta-5 desaturase): FADS1 (121472259).
* (11Z,14Z,17Z)-Icosatrienoyl-CoA => (8Z,11Z,14Z,17Z)-Icosatetraenoyl-CoA. (11Z,14Z,17Z)-Icosatrienoyl-CoA + 2 Ferrocytochrome b5 + Oxygen + 2 H+ <=> (8Z,11Z,14Z,17Z)-Icosatetraenoyl-CoA + 2 Ferricytochrome b5 + 2 H2O (R12170, EC 1.14.19.3). Catalysed by acyl-CoA 6-desaturase (Delta-6 desaturase): FADS2.
* (8Z,11Z,14Z,17Z)-Icosatetraenoyl-CoA => (5Z,8Z,11Z,14Z,17Z)-Icosapentaenoyl-CoA. (8Z,11Z,14Z,17Z)-Icosatetraenoyl-CoA + 2 Ferrocytochrome b5 + Oxygen + 2 H+ <=> (5Z,8Z,11Z,14Z,17Z)-Icosapentaenoyl-CoA + 2 Ferricytochrome b5 + 2 H2O (R11060, EC 1.14.19.44). Catalysed by acyl-CoA (8-3)-desaturase (Delta-5 desaturase): FADS1.
* (11Z,14Z)-Icosadienoyl-CoA => 8,11,14-Eicosatrienoyl-CoA. (11Z,14Z)-Icosadienoyl-CoA + 2 Ferrocytochrome b5 + Oxygen + 2 H+ <=> 8,11,14-Eicosatrienoyl-CoA + 2 Ferricytochrome b5 + 2 H2O (R12171, EC 1.14.19.3). Catalysed by acyl-CoA 6-desaturase (Delta-6 desaturase): FADS2.
* 8,11,14-Eicosatrienoyl-CoA => Arachidonyl-CoA. 8,11,14-Eicosatrienoyl-CoA + 2 Ferrocytochrome b5 + Oxygen + 2 H+ <=> Arachidonyl-CoA + 2 Ferricytochrome b5 + 2 H2O (R11059, EC 1.14.19.44). Catalysed by acyl-CoA (8-3)-desaturase (Delta-5 desaturase): FADS1.
* Malonate => Malonyl-CoA. ATP + Malonate + CoA <=> AMP + Diphosphate + Malonyl-CoA (R12300, EC 6.2.1.76, 6.2.1.-). Catalysed by malonyl-CoA/methylmalonyl-CoA synthetase: ACSF3 (121499778).

## Other genes on the map
* ELOVL2 (121500799): elongation of very long chain fatty acids protein 2 [K10205; EC 2.3.1.199]
* ELOVL5 (121473335): elongation of very long chain fatty acids protein 5 [K10244; EC 2.3.1.199]
* ELOVL1 (121481654): elongation of very long chain fatty acids protein 1 isoform X1 [K10247; EC 2.3.1.199]
* ELOVL3 (121483603): elongation of very long chain fatty acids protein 3 [K10248; EC 2.3.1.199]
* ELOVL4 (121473352): elongation of very long chain fatty acids protein 4 [K10249; EC 2.3.1.199]
* ELOVL7 (121497215): elongation of very long chain fatty acids protein 7 [K10250; EC 2.3.1.199]
* HSD17B8 (121498363): estradiol 17-beta-dehydrogenase 8 isoform X1 [K13370; EC 1.1.1.62, 1.1.1.239]

## Modules complete in this genome
* beta-Oxidation, acyl-CoA synthesis (M00086)
* Fatty acid elongation in endoplasmic reticulum (M00415)
* Fatty acid biosynthesis, initiation (M00082)
* Fatty acid biosynthesis, elongation (M00083)
* Fatty acid elongation in mitochondria (M00085)
* beta-Oxidation (M00087)
* beta-Oxidation, peroxisome, VLCFA (M00861)
* Fatty acid biosynthesis in mitochondria, animals (M00873)
